AGORA2 Pseudomonas aeruginosa ATCC 14886: Arginine and proline metabolism
Organism: Pseudomonas aeruginosa ATCC 14886
50 reactions and 93 genes.
Reactions are grouped by the subsystem they have in other AGORA2 strains.

reaction | equation | compartment | EC | gene rule | PMID
4HPROI: trans-4-Hydroxy-L-proline 2-epimerase | trans-4-hydroxy-L-proline <=> cis-4-Hydroxy-D-proline | cytoplasm | 5.1.1.8 | PABE171_RS21225 or WP_003121961.1 | -
4HPROOX: cis-4-Hydroxy-D-proline:oxygen oxidoreductase (deaminating) | cis-4-Hydroxy-D-proline + O2 => 1-Pyrroline-4-hydroxy-2-carboxylate + Hydrogen peroxide + H+ | cytoplasm | 1.4.3.3 | WP_003123103.1 or PABE171_RS21230 | -
1P4H2CBXLAH: 1-Pyrroline-4-hydroxy-2-carboxylate aminohydrolase (decyclizing) | 1-Pyrroline-4-hydroxy-2-carboxylate + H2O + H+ <=> 2,5-Dioxopentanoate + Ammonium | cytoplasm | 3.5.4.22 | PABE171_RS21300 or PABE171_RS04840 | -
5DOAN: 5-deoxyadenosine nuclosidase | 5-Deoxyadenosine + H2O => 5-deoxyribose + Adenine | cytoplasm | - | - | -
ACONMT: Trans-aconitate methyltransferase | trans-Aconitate + S-Adenosyl-L-methionine => E-3-carboxy-2-pentenedioate 6-methyl ester + S-Adenosyl-L-homocysteine | cytoplasm | 2.1.1.144 | WP_003123368.1 or PABE171_RS24820 or PABE171_RS15260 | -
MBPAOMT: S-Adenosyl-L-methionine:[myelin-basic-protein]-arginine N-omega methyltransferase | S-Adenosyl-L-methionine + [Myeline basic protein] L-arginine <=> S-Adenosyl-L-homocysteine + H+ + [Myeline basic protein] N(omega)-methyl-L-arginine | cytoplasm | - | WP_003088025.1 | -
ACOTA: acetylornithine transaminase | N(2)-acetyl-L-ornithine + 2-Oxoglutarate <=> 2-acetamido-5-oxopentanoate + L-glutamate | cytoplasm | 2.6.1.11 | 1163392.3.712_7.peg | -
GLU5K: glutamate 5-kinase | ATP + L-glutamate => ADP + L-Glutamate 5-phosphate | cytoplasm | 2.7.2.11 | 1163392.3.4983.peg | -
G5SDr: Glutamate-5-semialdehyde dehydrogenase, reversible | L-Glutamate 5-phosphate + H+ + NADPH <=> L-Glutamate 5-semialdehyde + NADP+ + phosphate | cytoplasm | 1.2.1.41 | 1163392.3.1096.peg | -
ORNOAAT: L-Ornithine:2-oxo-acid aminotransferase | 2-Oxocarboxylate + Ornithine <=> L-Glutamate 5-semialdehyde + H+ + L-2-Amino acid | cytoplasm | - | WP_003122142.1 | -
ORNAT: L-ornithine:2-oxoglutarate aminotransferase | 2-Oxoglutarate + Ornithine <=> 3,4-Dihydro-2H-Pyrrole-2-carboxylate + L-glutamate + H2O + H+ | cytoplasm | - | WP_003122142.1 | -
ORNTAC: ornithine transacetylase | N(2)-acetyl-L-ornithine + L-glutamate <=> N-acetyl-L-glutamate(2-) + Ornithine | cytoplasm | 2.3.1.35 | 1163392.3.5763_17.peg | -
ACGK: acetylglutamate kinase | N-acetyl-L-glutamate(2-) + ATP => N-acetyl-L-gamma-glutamyl phosphate(3-) + ADP | cytoplasm | 2.7.2.8 | 1163392.3.4759_19_1.peg | -
ARGAMDTR: L-Arginine:glycine amidinotransferase | 4-Aminobutanoate + L-arginine <=> 4-Guanidinobutanoate + Ornithine | cytoplasm | - | WP_003090868.1 or PABE171_RS13795 | -
4GBTAH: 4-Guanidinobutanoate amidinohydrolase | 4-Guanidinobutanoate + H2O <=> 4-Aminobutanoate + Urea | cytoplasm | - | WP_003084657.1 or PABE171_RS02375 | -
UREA: urease | H2O + 2 H+ + Urea => CO2 + 2 Ammonium | cytoplasm | 3.5.1.5 | (PABE171_RS27155 and PABE171_RS27145 and PABE171_RS27160) or ((WP_003095530.1 or PABE171_RS27285) and (WP_003095528.1 or PABE171_RS27280) and PABE171_RS27140 and (PABE171_RS27275 or WP_003095526.1)) or PABE171_RS01350 | -
ORNCD: ornithine cyclodeaminase | Ornithine => Ammonium + L-proline | cytoplasm | 4.3.1.12 | 1163392.3.5441.peg | -
P5CRyr: L-ProlineNADP+ 5-oxidoreductase | NADP+ + L-proline <=> 1-Pyrroline-5-carboxylate + 2 H+ + NADPH | cytoplasm | 1.5.1.2 | WP_003084546.1 or PABE171_RS02155 | -
PRO1x: L-ProlineNAD+ 5-Oxidoreductase | NAD+ + L-proline => 1-Pyrroline-5-carboxylate + 2 H+ + NADH | cytoplasm | 1.5.1.2, 1.5.99.8 | WP_003084546.1 or PABE171_RS02155 | -
PROD2: Proline Dehydrogenase | FAD + L-proline => 1-Pyrroline-5-carboxylate + FADH2 + H+ | cytoplasm | 1.5.-.-, 1.5.99.8 | PABE171_RS20275 | -
PROLR: proline racemase | L-proline <=> D-proline | cytoplasm | 5.1.1.4 | PABE171_RS21225 | -
ORNTA: ornithine transaminase | 2-Oxoglutarate + Ornithine => L-Glutamate 5-semialdehyde + L-glutamate | cytoplasm | 2.6.1.13 | WP_003122142.1 | -
ADMDC: Adenosylmethionine Decarboxylase | S-Adenosyl-L-methionine + H+ => S-Adenosylmethioninamine + CO2 | cytoplasm | 4.1.1.50 | PABE171_RS03500 or PABE171_RS26665 | -
ALPHNH: allophanate hydrolase | Allophanate + H2O + 3 H+ => 2 CO2 + 2 Ammonium | cytoplasm | 3.5.1.54 | WP_003121792.1 or WP_003122796.1 or WP_003116237.1 or WP_003116236.1 or WP_003103323.1 or ((PABE171_RS02675 or PABE171_RS24455) and (PABE171_RS16935 or PABE171_RS24460 or PABE171_RS02670)) | -
AMID: amidase | 4-Guanidinobutanamide + H2O => 4-Guanidinobutanoate + Ammonium | cytoplasm | 3.5.1.4 | PABE171_RS11650 or PABE171_RS07840 or PABE171_RS06800 | -
AMID2: amidase | H2O + 2-Phenylacetamide => Ammonium + phenylacetate | cytoplasm | 3.5.1.4 | PABE171_RS07840 or PABE171_RS06800 or PABE171_RS11650 | -
AMID4: amidase | Acetamide + H2O => Acetate + Ammonium | cytoplasm | 3.5.1.4 | PABE171_RS06800 or PABE171_RS07840 or PABE171_RS11650 | -
AMID5: amidase | Acrylamide + H2O => acrylate + Ammonium | cytoplasm | 3.5.1.4 | PABE171_RS11650 or PABE171_RS06800 or PABE171_RS07840 | -
ARGDA: Arginine deiminase | L-arginine + H2O => L-citrulline + Ammonium | cytoplasm | 3.5.3.6 | PABE171_RS28770 or WP_003100029.1 or WP_003100029.1 or PABE171_RS28770 | -
ARGDC: arginine decarboxylase | L-arginine + H+ => agmatinium(2+) + CO2 | cytoplasm | 4.1.1.19 | PABE171_RS27010 or WP_003095365.1 | -
AGMD: Agmantine deiminase | agmatinium(2+) + H2O => N-Carbamoylputrescine + Ammonium | cytoplasm | 3.5.3.12 | WP_003121701.1 or PABE171_RS01345 | -
AGMT: agmatinase | agmatinium(2+) + H2O => Putrescine + Urea | cytoplasm | 3.5.3.11 | WP_003082966.1 or WP_003104498.1 | -
PSCNABT: Spermidine:putrescine 4-aminobutyltransferase | Putrescine + Spermidine <=> trimethylenediaminium + Homospermidine | cytoplasm | - | WP_003123607.1 | -
ARGR: Arginine racemase | L-arginine <=> D-arginine | cytoplasm | - | PABE171_RS28860 or PABE171_RS12620 or PABE171_RS17895 | -
AST: Arginine succinyltransferase | L-arginine + Succinyl-CoA => CoA + H+ + N2-Succinyl-L-arginine | cytoplasm | 2.3.1.109 | PABE171_RS23130 | -
SADH: Succinylarginine dihydrolase | 2 H2O + 2 H+ + N2-Succinyl-L-arginine => CO2 + 2 Ammonium + N2-Succinyl-L-ornithine | cytoplasm | 2.6.1.69 | WP_003085956.1 or PABE171_RS23120 or PABE171_RS28770 or WP_003100029.1 | -
SOTA: Succinylornithine transaminase | 2-Oxoglutarate + N2-Succinyl-L-ornithine => L-glutamate + N2-Succinyl-L-glutamate 5-semialdehyde | cytoplasm | 2.6.1.81 | PABE171_RS23140 | -
SGSAD: Succinylglutamic semialdehyde dehydrogenase | H2O + NAD+ + N2-Succinyl-L-glutamate 5-semialdehyde => 2 H+ + NADH + N2-Succinyl-L-glutamate | cytoplasm | 1.2.1.71 | PABE171_RS23125 | -
SGDS: Succinylglutamate desuccinylase | H2O + N2-Succinyl-L-glutamate => L-glutamate + Succinate | cytoplasm | 3.5.1.96 | WP_003112605.1 or PABE171_RS23110 or WP_003112605.1 or PABE171_RS23110 | -
CBMKr: Carbamate kinase | ATP + CO2 + Ammonium <=> ADP + Carbamoyl phosphate + 2 H+ | cytoplasm | 2.7.2.2 | WP_003096199.1 or PABE171_RS28780 | -
ACOCT: N-acetylornithine carbamoyltransferase | N(2)-acetyl-L-ornithine + Carbamoyl phosphate => N-Acetyl-L-citrulline + phosphate | cytoplasm | 2.1.3.9 | PABE171_RS02940 or WP_003110216.1 | -
CRTNIH: Creatinine iminohydrolase | creatinine + H2O + H+ <=> N-Methylhydantoin + Ammonium | cytoplasm | - | WP_003110510.1 or PABE171_RS04885 or PABE171_RS04850 | -
EHGLAT: L-Erythro-4-Hydroxyglutamate:2-Oxoglutarate Aminotransferase | 2-Oxoglutarate + erythro-4-hydroxy-L-glutamate(1-) => 4-hydroxy-2-oxoglutarate(2-) + L-glutamate | cytoplasm | 2.6.1.1 | PABE171_RS10980 or WP_003123582.1 or PABE171_RS23275 or WP_003121897.1 or PABE171_RS29350 or PABE171_RS18320 or WP_003104588.1 or WP_003122349.1 | -
DDPGA: 2-dehydro-3-deoxy-phosphogluconate aldolase | 4-hydroxy-2-oxoglutarate(2-) <=> glyoxylate + Pyruvate | cytoplasm | 4.1.2.14 | ((PABE171_RS09405 or PABE171_RS09640) and (PABE171_RS09640 or PABE171_RS09405)) or PABE171_RS09405 or PABE171_RS09640 | -
GGGABADr: gamma-glutamyl-gamma aminobutyric acid dehydrogenase | gamma-glutamyl-gamma-butyraldehyde + H2O + NADP+ <=> gamma-glutamyl-gamma aminobutyric acid + 2 H+ + NADPH | cytoplasm | 1.2.1.- | WP_003111187.1 or PABE171_RS11945 or PABE171_RS09710 | -
GGGABARr: Gamma-glutamyl-gamma aminobutyric acid dehydrogenase, NAD | gamma-glutamyl-gamma-butyraldehyde + H2O + NAD+ <=> gamma-glutamyl-gamma aminobutyric acid + 2 H+ + NADH | cytoplasm | 1.2.1.- | PABE171_RS09710 or PABE171_RS11945 or WP_003111187.1 | -
MTAP: 5-Methylthioadenosine Phosphorylase | 5-Methylthioadenosine + phosphate => 5-Methylthio-5-deoxy-D-ribose 1-phosphate + Adenine | cytoplasm | 2.4.2.28 | WP_003122475.1 | -
MTRI: 5-Methylthioribose-1-Phosphate Isomerase | 5-Methylthio-5-deoxy-D-ribose 1-phosphate <=> 5-Methylthio-5-deoxy-D-ribulose 1-phosphate | cytoplasm | 5.3.1.23 | PABE171_RS09465 or WP_003091449.1 | -
MDRPD: 5-Methylthio-5-Deoxy-D-Ribulose 1-Phosphate Dehydratase | 5-Methylthio-5-deoxy-D-ribulose 1-phosphate => 2,3-diketo-5-methylthio-1-phosphopentane + H2O | cytoplasm | 4.2.1.109 | PABE171_RS18175 | -
PROD3: Proline dehydrogenase (trans-4-Hydroxy-L-proline) | trans-4-hydroxy-L-proline + FAD <=> L-1-Pyrroline-3-hydroxy-5-carboxylate + FADH2 + H+ | cytoplasm | 1.5.99.8 | PABE171_RS20275 | -

Genes: PABE171_RS21300, PABE171_RS04840, WP_003084657.1, PABE171_RS02375, PABE171_RS21225, WP_003121961.1, WP_003123103.1, PABE171_RS21230, 1163392.3.4759_19_1.peg, PABE171_RS02940, WP_003110216.1, WP_003123368.1, PABE171_RS24820, PABE171_RS15260, 1163392.3.712_7.peg, PABE171_RS03500, PABE171_RS26665, WP_003121701.1, PABE171_RS01345, WP_003082966.1, WP_003104498.1, WP_003121792.1, WP_003122796.1, WP_003116237.1, WP_003116236.1, WP_003103323.1, PABE171_RS02675, PABE171_RS24455, PABE171_RS16935, PABE171_RS24460, PABE171_RS02670, PABE171_RS11650, PABE171_RS07840, PABE171_RS06800, WP_003090868.1, PABE171_RS13795, PABE171_RS28770, WP_003100029.1, PABE171_RS27010, WP_003095365.1, PABE171_RS28860, PABE171_RS12620, PABE171_RS17895, PABE171_RS23130, WP_003096199.1, PABE171_RS28780, WP_003110510.1, PABE171_RS04885, PABE171_RS04850, PABE171_RS09405, PABE171_RS09640, PABE171_RS10980, WP_003123582.1, PABE171_RS23275, WP_003121897.1, PABE171_RS29350, PABE171_RS18320, WP_003104588.1, WP_003122349.1, 1163392.3.1096.peg, WP_003111187.1, PABE171_RS11945, PABE171_RS09710, 1163392.3.4983.peg, WP_003088025.1, PABE171_RS18175, WP_003122475.1, PABE171_RS09465, WP_003091449.1, WP_003122142.1, 1163392.3.5441.peg, 1163392.3.5763_17.peg, WP_003084546.1, PABE171_RS02155, PABE171_RS20275, WP_003123607.1, WP_003085956.1, PABE171_RS23120, WP_003112605.1, PABE171_RS23110, PABE171_RS23125, PABE171_RS23140, PABE171_RS27155, PABE171_RS27145, PABE171_RS27160, WP_003095530.1, PABE171_RS27285, WP_003095528.1, PABE171_RS27280, PABE171_RS27140, PABE171_RS27275, WP_003095526.1, PABE171_RS01350